# Biosynthesis of various plant secondary metabolites - Nocardioides sp. TF02-7
KEGG pathway nof00999
Organism: Nocardioides sp. TF02-7 (Prokaryotes > Bacteria > Actinomycetota > Nocardioides)
Derived from the reference map by orthology, which does not show that the pathway is active here.
Only part of this genome's gene assignments is listed here.
Class: Metabolism > Biosynthesis of other secondary metabolites

## Reactions
- L-Methionine => S-Adenosyl-L-methionine. Orthophosphate + Diphosphate + S-Adenosyl-L-methionine <=> ATP + L-Methionine + H2O (R00177, EC 2.5.1.6). Catalysed by S-adenosylmethionine synthetase: metK (MF408_23085).
